A KEGG organism pathway
Organism: Rickettsia prowazekii GvV257 (Prokaryotes > Bacteria > Alphaproteobacteria > Rickettsia)
The steps and any description are KEGG's general ones. This genome's genes are matched to them by orthology.

Reaction sequence 1 (genes listed for only part of it):
1. Tetrahydrofolate <=> 5,10-Methylenetetrahydrofolate. 5,10-Methylenetetrahydrofolate + Glycine + H2O <=> Tetrahydrofolate + L-Serine (R00945, EC 2.1.2.1). Catalysed by glycine hydroxymethyltransferase: glyA (MA5_00675).
2. 5,10-Methylenetetrahydrofolate <=> 5,10-Methenyltetrahydrofolate. 5,10-Methylenetetrahydrofolate + NADP+ <=> 5,10-Methenyltetrahydrofolate + NADPH (R01220, EC 1.5.1.5). Catalysed by methylenetetrahydrofolate dehydrogenase (NADP+) / methenyltetrahydrofolate cyclohydrolase: MA5_03845.
3. 5,10-Methenyltetrahydrofolate <=> 10-Formyltetrahydrofolate. 5,10-Methenyltetrahydrofolate + H2O <=> 10-Formyltetrahydrofolate + H+ (R01655, EC 3.5.4.9). Catalysed by methylenetetrahydrofolate dehydrogenase (NADP+) / methenyltetrahydrofolate cyclohydrolase: MA5_03845.
4. 10-Formyltetrahydrofolate <=> Tetrahydrofolate. Reaction R00943. No gene is listed for this step.

Further reactions:
  5,10-Methylenetetrahydrofolate <=> Tetrahydrofolate. 5,10-Methylenetetrahydrofolate + dUMP + NADPH + H+ <=> Tetrahydrofolate + dTMP + NADP+ (R06613, EC 2.1.1.148). Catalysed by thymidylate synthase (FAD): thyX (MA5_02830).
  Folinic acid => 5,10-Methenyltetrahydrofolate. ATP + Folinic acid + H+ <=> ADP + Orthophosphate + 5,10-Methenyltetrahydrofolate (R02301, EC 6.3.3.2). Catalysed by 5-formyltetrahydrofolate cyclo-ligase: MA5_03600.
  10-Formyltetrahydrofolate => Tetrahydrofolate. L-Methionyl-tRNA + 10-Formyltetrahydrofolate <=> Tetrahydrofolate + N-Formylmethionyl-tRNA (R03940, EC 2.1.2.9). Catalysed by methionyl-tRNA formyltransferase: fmt (MA5_02390).

This pathway is One carbon pool by folate - Rickettsia prowazekii GvV257.
KEGG pathway rpg00670
Class: Metabolism > Metabolism of cofactors and vitamins
